One subsystem of v4.1.2 (Halion1/dFBA-Y.lipo), a genome-scale metabolic model of Yarrowia lipolytica: 20 reactions and 11 genes.

1. aldehyde dehydrogenase (3-aminopropanal, NAD), EC 1.2.1.3
   H2O + NAD + 3-aminopropanal => beta-alanine + 2 H+ + NADH  (cytoplasm)
   Genes: YALI0C03025g or YALI0D07942g or YALI0E00264g or YALI0F04444g
   Evidence: PMID 12586697
   Note: Reaction included due to bidirectional BLAST with S. cerevisiae gene, added by getModelFromHomology

2. aldehyde dehydrogenase (acetaldehyde, NADP), EC 1.2.1.4
   acetaldehyde + H2O + NADP(+) => acetate + 2 H+ + NADPH  (cytoplasm)
   Genes: YALI0C03025g or YALI0D07942g or YALI0E00264g or YALI0F04444g
   Evidence: PMID 15256563
   Note: Reaction included due to orthology with S. cerevisiae gene, added by getModelFromHomology

3. aldehyde dehydrogenase (acetylaldehyde, NAD), EC 1.2.1.5
   acetaldehyde + H2O + NAD => acetate + 2 H+ + NADH  (mitochondrion)
   Genes: YALI0C03025g or YALI0D07942g or YALI0E00264g or YALI0F04444g
   Evidence: PMID 15256563
   Note: Reaction included due to orthology with S. cerevisiae gene, added by getModelFromHomology

4. aldehyde dehydrogenase (acetylaldehyde, NADP), EC 1.2.1.5
   acetaldehyde + H2O + NADP(+) => acetate + 2 H+ + NADPH  (mitochondrion)
   Genes: YALI0C03025g or YALI0D07942g or YALI0E00264g or YALI0F04444g
   Evidence: PMID 15256563
   Note: Reaction included due to orthology with S. cerevisiae gene, added by getModelFromHomology

5. aldehyde dehydrogenase (indole-3-acetaldehyde, NAD), EC 1.2.1.5
   H2O + indol-3-ylacetaldehyde + NAD => 2 H+ + indole-3-acetate + NADH  (mitochondrion)
   Genes: YALI0C03025g or YALI0D07942g or YALI0E00264g or YALI0F04444g
   Note: Reaction included due to orthology with S. cerevisiae gene, added by getModelFromHomology

6. aldehyde dehydrogenase (indole-3-acetaldehyde, NADP), EC 1.2.1.4
   H2O + indol-3-ylacetaldehyde + NADP(+) => 2 H+ + indole-3-acetate + NADPH  (cytoplasm)
   Genes: YALI0C03025g or YALI0D07942g or YALI0E00264g or YALI0F04444g
   Note: Reaction included due to orthology with S. cerevisiae gene, added by getModelFromHomology

7. aldehyde dehydrogenase (indole-3-acetaldehyde, NADP), EC 1.2.1.5
   H2O + indol-3-ylacetaldehyde + NADP(+) => 2 H+ + indole-3-acetate + NADPH  (mitochondrion)
   Genes: YALI0C03025g or YALI0D07942g or YALI0E00264g or YALI0F04444g
   Evidence: PMID 9675847
   Note: Reaction included due to orthology with S. cerevisiae gene, added by getModelFromHomology

8. aldehyde dehydrogenase (phenylacetaldehyde, NAD), EC 1.2.1.3
   H2O + NAD + phenylacetaldehyde => 2 H+ + NADH + phenylacetic acid  (cytoplasm)
   Genes: YALI0C03025g or YALI0D07942g or YALI0E00264g or YALI0F04444g
   Evidence: PMID 8801420
   Note: Reaction included due to bidirectional BLAST with S. cerevisiae gene, added by getModelFromHomology

9. Aminobutyraldehyde dehydrogenase, EC 1.2.1.5
   4-aminobutanal + H2O + NAD => gamma-aminobutyrate + 2 H+ + NADH  (mitochondrion)
   Genes: YALI0C03025g or YALI0D07942g or YALI0E00264g or YALI0F04444g

10. ATP phosphoribosyltransferase, EC 2.4.2.17
   ATP + PRPP => diphosphate + 5-phosphoribosyl-ATP  (cytoplasm)
   Genes: YALI0C05170g
   Note: Reaction included due to bidirectional BLAST with S. cerevisiae gene, added by getModelFromHomology

11. phosphoribosyl-ATP pyrophosphatase, EC 1.1.1.23, 3.5.4.19, 3.6.1.31
   H2O + 5-phosphoribosyl-ATP => diphosphate + H+ + 1-(5-phosphoribosyl)-5'-AMP  (cytoplasm)
   Genes: YALI0A15950g
   Note: Reaction included due to bidirectional BLAST with S. cerevisiae gene, added by getModelFromHomology

12. phosphoribosyl-AMP cyclohydrolase, EC 1.1.1.23, 3.5.4.19, 3.6.1.31
   H2O + 1-(5-phosphoribosyl)-5'-AMP => 1-(5-phospho-D-ribosyl)-5-[(5-phospho-D-ribosylamino)methylideneamino]imidazole-4-carboxamide  (cytoplasm)
   Genes: YALI0A15950g
   Evidence: PMID 7049842
   Note: Reaction included due to bidirectional BLAST with S. cerevisiae gene, added by getModelFromHomology

13. 1-(5-phosphoribosyl)-5-[(5-phosphoribosylamino)methylideneamino)imidazole-4-carboxamide isomerase, EC 5.3.1.16
   1-(5-phospho-D-ribosyl)-5-[(5-phospho-D-ribosylamino)methylideneamino]imidazole-4-carboxamide => 5-[(5-phospho-1-deoxy-D-ribulos-1-ylamino)methylideneamino]-1-(5-phospho-D-ribosyl)imidazole-4-carboxamide  (cytoplasm)
   Genes: YALI0F05192g
   Note: Reaction included due to orthology and bidirectional BLAST with S. cerevisiae gene, added by getModelFromHomology

14. Imidazole-glycerol-3-phosphate synthase, EC 2.4.2.-, 4.1.3.-
   5-[(5-phospho-1-deoxy-D-ribulos-1-ylamino)methylideneamino]-1-(5-phospho-D-ribosyl)imidazole-4-carboxamide + L-glutamine => AICAR + D-erythro-1-(imidazol-4-yl)glycerol 3-phosphate + H+ + L-glutamate  (cytoplasm)
   Genes: YALI0C07128g
   Note: Reaction included due to orthology and bidirectional BLAST with S. cerevisiae gene, added by getModelFromHomology

15. imidazoleglycerol-phosphate dehydratase, EC 4.2.1.19
   D-erythro-1-(imidazol-4-yl)glycerol 3-phosphate => 3-(imidazol-4-yl)-2-oxopropyl dihydrogen phosphate + H2O  (cytoplasm)
   Genes: YALI0E33957g
   Note: Reaction included due to orthology and bidirectional BLAST with S. cerevisiae gene, added by getModelFromHomology

16. histidinol-phosphate transaminase, EC 2.6.1.9
   3-(imidazol-4-yl)-2-oxopropyl dihydrogen phosphate + L-glutamate => 2-oxoglutarate + L-histidinol phosphate  (cytoplasm)
   Genes: YALI0E01254g
   Note: Reaction included due to orthology and bidirectional BLAST with S. cerevisiae gene, added by getModelFromHomology

17. histidinol-phosphatase, EC 3.1.3.15
   H2O + L-histidinol phosphate => phosphate + L-histidinol  (cytoplasm)
   Genes: YALI0E05049g
   Note: Identified by MENECO to produce biomass components

18. histidinol dehydrogenase, EC 1.1.1.23, 3.5.4.19, 3.6.1.31
   H2O + 2 NAD + L-histidinol => 3 H+ + L-histidine + 2 NADH  (cytoplasm)
   Genes: YALI0A15950g
   Note: Reaction included due to bidirectional BLAST with S. cerevisiae gene, added by getModelFromHomology

19. acetaldehyde dehydrogenase, EC 1.2.1.3
   acetaldehyde + H2O + NAD => acetate + H+ + NADH  (cytoplasm)
   Genes: YALI0C03025g or YALI0D07942g or YALI0E00264g or YALI0F04444g
   Note: Reaction included due to bidirectional BLAST with S. cerevisiae gene, added by getModelFromHomology

20. raffinose invertase, EC 5.3.1.16
   raffinose => D-fructose + melibiose  (extracellular)
   Genes: YALI0F05192g
   Evidence: PMID 4967422
   Note: Reaction included due to orthology and bidirectional BLAST with S. cerevisiae gene, added by getModelFromHomology

Subsystem: Histidine metabolism